Psychrobacter_sp_S40_bc35_testmultiplegenomes (TheMEMOLab/SalmonMicrobialGenomeAtlas_SMGA), a genome-scale metabolic model of an organism or community that the file does not name: subsystems with one or two reactions

1. 4-Nitrophenyl phosphate phosphohydrolase
   4-nitrophenyl phosphate(2-) + H2O -> H+ + phosphate + 4-Hydroxynitrobenzene, p-Nitrophenol  (cytosol)
   Genes: Psychrobacter_sp._S40_bc35__testmultiplegenomes.RAST.CDS.949 or Psychrobacter_sp._S40_bc35__testmultiplegenomes.RAST.CDS.948
Subsystem: Aminobenzoate degradation

1. arabinose-5-phosphate isomerase, EC 5.3.1.13
   D-ribulose 5-phosphate(2-) <-> D-Arabinose 5-phosphate  (cytosol)
   Genes: Psychrobacter_sp._S40_bc35__testmultiplegenomes.RAST.CDS.2379
2. UDPglucoseNAD+ oxidoreductase
   H2O + 2 NAD+ + UDPglucose <-> 3 H+ + 2 NADH + UDP-D-glucuronate  (cytosol)
   Genes: Psychrobacter_sp._S40_bc35__testmultiplegenomes.RAST.CDS.2707 or Psychrobacter_sp._S40_bc35__testmultiplegenomes.RAST.CDS.1160
Subsystem: Pentose and glucuronate interconversions

1. formaldehyde dehydrogenase, EC 1.1.1, 1.1.1.284
   hydroxymethylglutathione + NAD+ <-> S-formylglutathionate(1-) + H+ + NADH  (cytosol)
   Genes: Psychrobacter_sp._S40_bc35__testmultiplegenomes.RAST.CDS.268
2. S-(hydroxymethyl)glutathione:NADP+ oxidoreductase
   S-(hydroxymethyl)glutathione(1-) + NADP+ <-> S-formylglutathionate(1-) + H+ + NADPH  (cytosol)
   Genes: Psychrobacter_sp._S40_bc35__testmultiplegenomes.RAST.CDS.268
Subsystem: Methane metabolism

1. D-Fructose 1-Phosphate D-Glyceraldehyde-3-Phosphate-Lyase, EC 4.1.2.13
   D-Fructose 1-phosphate <-> Dihydroxyacetone phosphate + D-Glyceraldehyde  (cytosol)
   Genes: Psychrobacter_sp._S40_bc35__testmultiplegenomes.RAST.CDS.2011
2. Phosphomannomutase, EC 5.4.2.8
   D-Mannose 1-phosphate <-> D-Mannose 6-phosphate  (cytosol)
   Genes: Psychrobacter_sp._S40_bc35__testmultiplegenomes.RAST.CDS.1161 or Psychrobacter_sp._S40_bc35__testmultiplegenomes.RAST.CDS.1800
Subsystem: Fructose and mannose metabolism

1. Glucose-1-Phosphate Thymidylyltransferase, EC 2.7.7.24
   dTTP + D-Glucose 1-phosphate + H+ -> dTDP-glucose(2-) + Diphosphate  (cytosol)
2. DTDPglucose 4, 6-Dehydratase, EC 4.2.1.46
   dTDP-glucose(2-) -> dTDP-4-dehydro-6-deoxy-alpha-D-glucose(2-) + H2O  (cytosol)
   Genes: Psychrobacter_sp._S40_bc35__testmultiplegenomes.RAST.CDS.2708
Subsystem: Nucleotide sugar metabolism

1. UTP-Glucose-1-Phosphate Uridylyltransferase
   D-Glucose 1-phosphate + H+ + UTP <-> Diphosphate + UDPglucose  (cytosol)
   Genes: Psychrobacter_sp._S40_bc35__testmultiplegenomes.RAST.CDS.1158
2. UDPglucose 4-Epimerase, EC 5.1.3.2
   UDPglucose <-> UDP-D-galactose(2-)  (cytosol)
   Genes: Psychrobacter_sp._S40_bc35__testmultiplegenomes.RAST.CDS.1157 or Psychrobacter_sp._S40_bc35__testmultiplegenomes.RAST.CDS.2709
Subsystem: Galactose metabolism

1. GTP Cyclohydrolase I, EC 3.5.4.16
   GTP + H2O -> 7,8-dihydroneopterin 3-triphosphate(4-) + Formate + H+  (cytosol)
   Genes: Psychrobacter_sp._S40_bc35__testmultiplegenomes.RAST.CDS.2468
2. Tetrahydrobiopterin-4A-Carbinolamine Dehydratase
   4a-hydroxytetrahydrobiopterin -> 6,7-dihydrobiopterin + H2O  (cytosol)
   Genes: Psychrobacter_sp._S40_bc35__testmultiplegenomes.RAST.CDS.2640 or Psychrobacter_sp._S40_bc35__testmultiplegenomes.RAST.CDS.1187
Subsystem: Tetrahydrobiopterin metabolism

1. Carboxylic Acid Dissociation
   CO2 + H2O <-> H+ + Bicarbonate  (cytosol)
   Genes: Psychrobacter_sp._S40_bc35__testmultiplegenomes.RAST.CDS.1339 or Psychrobacter_sp._S40_bc35__testmultiplegenomes.RAST.CDS.2612
Subsystem: Miscellaneous

1. Hg:NADP+ oxidoreductase
   Mercury + NADP+ <-> H+ + Hg2+ + NADPH  (cytosol)
   Genes: Psychrobacter_sp._S40_bc35__testmultiplegenomes.RAST.CDS.2629 or Psychrobacter_sp._S40_bc35__testmultiplegenomes.RAST.CDS.2628 or Psychrobacter_sp._S40_bc35__testmultiplegenomes.RAST.CDS.2627
Subsystem: Inorganic ion metabolism

1. 3-hydroxy-3-(4-methylpent-3-en-1-yl)glutaryl-CoA acetate-lyase
   3-Hydroxy-3-(4-methylpent-3-en-1-yl)glutaryl-CoA <-> 7-Methyl-3-oxo-6-octenoyl-CoA + Acetate  (cytosol)
   Genes: Psychrobacter_sp._S40_bc35__testmultiplegenomes.RAST.CDS.1470
Subsystem: Geraniol degradation

1. isochorismatase, EC 3.3.2.1
   H2O + Isochorismate -> 2,3-Dihydro-2,3-dihydroxybenzoate + Pyruvate  (cytosol)
   Genes: Psychrobacter_sp._S40_bc35__testmultiplegenomes.RAST.CDS.613 or Psychrobacter_sp._S40_bc35__testmultiplegenomes.RAST.CDS.1064
Subsystem: Biosynthesis of siderophore group nonribosomal peptides

1. Inorganic Diphosphatase, EC 3.6.1.1
   H2O + Diphosphate -> H+ + 2 phosphate  (cytosol)
   Genes: Psychrobacter_sp._S40_bc35__testmultiplegenomes.RAST.CDS.2833
Subsystem: Oxidative phosphorylation

1. RE1944, EC 2.7.7.63, 6.3.1.20
   ATP + Lipoate <-> lipoyl-AMP(1-) + Diphosphate  (cytosol)
   Genes: Psychrobacter_sp._S40_bc35__testmultiplegenomes.RAST.CDS.1274
Subsystem: Lipoate metabolism

1. Selenomethionine Adenosyltransferase, EC 2.5.1.6
   ATP + H2O + selenomethionine -> phosphate + Diphosphate + Se-Adenosylselenomethionine  (cytosol)
   Genes: Psychrobacter_sp._S40_bc35__testmultiplegenomes.RAST.CDS.2203
2. Selenophosphate Synthase, EC 2.7.9.3
   ATP + H2O + Selenide -> AMP + phosphate + Selenophosphate  (cytosol)
   Genes: Psychrobacter_sp._S40_bc35__testmultiplegenomes.RAST.CDS.2076
Subsystem: Selenoamino acid metabolism

1. ATP:Pantothenate 4-Phosphotransferase, EC 2.7.1.33
   N-[(R)-pantothenoyl]-L-cysteinate + ATP <-> N-((R)-4-Phosphopantothenoyl)-L-cysteine + ADP + H+  (cytosol)
   Genes: Psychrobacter_sp._S40_bc35__testmultiplegenomes.RAST.CDS.1472
Subsystem: CoA catabolism